UDP-N-acetyl-D-glucosamine biosynthesis I in an organism or community that the file does not name
Subsystem of PJ (cumbof/muODE), a genome-scale metabolic model of an organism or community that the file does not name. It holds 4 reactions and 2 genes.

1. D-glucose-6-phosphate aldose-ketose-isomerase, EC 5.3.1.9
   D-glucose-6-phosphate <-> D-fructose-6-phosphate  (cytosol)
   Genes: CP102285_1_1823 or CP102285_1_2662

2. beta-D-Glucose 6-phosphate ketol-isomerase, EC 5.3.1.9
   beta-D-Glucose 6-phosphate <-> D-fructose-6-phosphate  (cytosol)
   Genes: CP102285_1_1823 or CP102285_1_2662

3. alpha-D-Glucose 6-phosphate ketol-isomerase, EC 5.3.1.9
   D-glucose-6-phosphate <-> beta-D-Glucose 6-phosphate  (cytosol)
   Genes: CP102285_1_1823 or CP102285_1_2662

4. alpha-D-Glucose 6-phosphate ketol-isomerase, EC 5.3.1.9
   6-O-phosphonato-alpha-D-glucopyranose <-> 6-O-phosphonato-beta-D-fructofuranose  (cytosol)
   Genes: CP102285_1_1823 or CP102285_1_2662